One subsystem of Lactobacillus brevis EW (Tjmoutinho/Lactobacillus), a genome-scale metabolic model of Levilactobacillus brevis EW: 105 reactions and 94 genes.
The model file names no subsystems; reactions are grouped by the subsystem or pathway that their identifiers have in BiGG, VMH, KEGG or MetaCyc, so a group may be only a fragment of its pathway.

reaction | equation | compartment | EC | gene rule | PMID
hydrogenase (ubiquinone-8: 2 protons) | 2 H+ [cytosol] + H2 [cytosol] + Ubiquinone-8 [cytosol] -> 2 H+ [extracellular] + Ubiquinol-8 [cytosol] | several | 1.18.99.1 | 1350467_._3_._peg_._2318 | -
L-methionine R-oxide transport via ABC system | H2O [cytosol] + ATP [cytosol] + L-methionine R-oxide [extracellular] -> ADP [cytosol] + Phosphate [cytosol] + H+ [cytosol] + L-methionine R-oxide [cytosol] | several | - | 1350467_._3_._peg_._1985 and 1350467_._3_._peg_._1987 | -
Lead (Pb+2) ABC transporter | H2O [cytosol] + ATP [cytosol] + Pb [cytosol] -> ADP [cytosol] + Phosphate [cytosol] + H+ [cytosol] + Pb [extracellular] | several | - | 1350467_._3_._peg_._1200 or 1350467_._3_._peg_._1204 | -
glycine transport in/out via proton symport | Glycine [extracellular] + H+ [extracellular] <-> Glycine [cytosol] + H+ [cytosol] | several | 2.A.3.1.- | 1350467_._3_._peg_._469 or 1350467_._3_._peg_._582 | -
oligopeptide-transporting ATPase | H2O [cytosol] + ATP [cytosol] + L-alanylglycine [extracellular] -> ADP [cytosol] + Phosphate [cytosol] + H+ [cytosol] + L-alanylglycine [cytosol] | several | 3.6.3.23, 3.A.1.5.- | (1350467_._3_._peg_._1300 or 1350467_._3_._peg_._2179) or (1350467_._3_._peg_._1302 or 1350467_._3_._peg_._2177) or (1350467_._3_._peg_._1299 or 1350467_._3_._peg_._2178) or (1350467_._3_._peg_._1303 or 1350467_._3_._peg_._1441 or 1350467_._3_._peg_._1489 or 1350467_._3_._peg_._1505 or 1350467_._3_._peg_._1508 or 1350467_._3_._peg_._1689 or 1350467_._3_._peg_._1982 or 1350467_._3_._peg_._1996 or 1350467_._3_._peg_._2174 or 1350467_._3_._peg_._2175 or 1350467_._3_._peg_._2565) | -
Dipeptide transport via ABC system (ala-thr) | H2O [cytosol] + ATP [cytosol] + ala-L-Thr-L [extracellular] -> ADP [cytosol] + Phosphate [cytosol] + H+ [cytosol] + ala-L-Thr-L [cytosol] | several | 3.A.1.5.- | (1350467_._3_._peg_._1300 or 1350467_._3_._peg_._2179) or (1350467_._3_._peg_._1302 or 1350467_._3_._peg_._2177) or (1350467_._3_._peg_._1299 or 1350467_._3_._peg_._2178) or (1350467_._3_._peg_._1303 or 1350467_._3_._peg_._1441 or 1350467_._3_._peg_._1489 or 1350467_._3_._peg_._1505 or 1350467_._3_._peg_._1508 or 1350467_._3_._peg_._1689 or 1350467_._3_._peg_._1982 or 1350467_._3_._peg_._1996 or 1350467_._3_._peg_._2174 or 1350467_._3_._peg_._2175 or 1350467_._3_._peg_._2565) | -
Dipeptide transport via ABC system (ala-glu) | H2O [cytosol] + ATP [cytosol] + ala-L-glu-L [extracellular] -> ADP [cytosol] + Phosphate [cytosol] + H+ [cytosol] + ala-L-glu-L [cytosol] | several | 3.A.1.5.- | (1350467_._3_._peg_._1300 or 1350467_._3_._peg_._2179) or (1350467_._3_._peg_._1302 or 1350467_._3_._peg_._2177) or (1350467_._3_._peg_._1299 or 1350467_._3_._peg_._2178) or (1350467_._3_._peg_._1303 or 1350467_._3_._peg_._1441 or 1350467_._3_._peg_._1489 or 1350467_._3_._peg_._1505 or 1350467_._3_._peg_._1508 or 1350467_._3_._peg_._1689 or 1350467_._3_._peg_._1982 or 1350467_._3_._peg_._1996 or 1350467_._3_._peg_._2174 or 1350467_._3_._peg_._2175 or 1350467_._3_._peg_._2565) | -
salicin transport via PEP:Pyr PTS | Phosphoenolpyruvate [cytosol] + Salicin [extracellular] <-> Pyruvate [cytosol] + Salicin-6P [cytosol] | several | - | 1350467_._3_._peg_._2401 or 1350467_._3_._peg_._2493 | -
D-glucosamine transport via PEP:Pyr PTS | Phosphoenolpyruvate [cytosol] + GLUM [extracellular] <-> Pyruvate [cytosol] + D-Glucosamine phosphate [cytosol] | several | - | 1350467_._3_._peg_._2401 or 1350467_._3_._peg_._2493 | -
D-fructose transport via PEP:Pyr PTS | Phosphoenolpyruvate [cytosol] + D-Fructose [extracellular] <-> Pyruvate [cytosol] + D-fructose-1-phosphate [cytosol] | several | - | 1350467_._3_._peg_._2401 or 1350467_._3_._peg_._2493 | -
mannitol transport via PEP:Pyr PTS | Phosphoenolpyruvate [cytosol] + D-Mannitol [extracellular] <-> Pyruvate [cytosol] + D-mannitol-1-phosphate [cytosol] | several | - | 1350467_._3_._peg_._2401 or 1350467_._3_._peg_._2493 | -
maltose transport via PEP:Pyr PTS | Phosphoenolpyruvate [cytosol] + Maltose [extracellular] <-> Pyruvate [cytosol] + maltose-6-phosphate [cytosol] | several | - | 1350467_._3_._peg_._2401 or 1350467_._3_._peg_._2493 | -
sucrose transport via PEP:Pyr PTS | Phosphoenolpyruvate [cytosol] + Sucrose [extracellular] <-> Pyruvate [cytosol] + 6-Phosphosucrose [cytosol] | several | - | 1350467_._3_._peg_._2401 or 1350467_._3_._peg_._2493 | -
Galactitol transport via PEP:Pyr PTS | Phosphoenolpyruvate [cytosol] + Dulcose [extracellular] <-> Pyruvate [cytosol] + Galactitol 1-phosphate [cytosol] | several | - | 1350467_._3_._peg_._2401 or 1350467_._3_._peg_._2493 | -
N-Acetyl-D-glucosamine transport via PEP:Pyr PTS | Phosphoenolpyruvate [cytosol] + N-Acetyl-D-glucosamine [extracellular] <-> Pyruvate [cytosol] + N-Acetyl-D-glucosamine 6-phosphate [cytosol] | several | - | 1350467_._3_._peg_._2401 or 1350467_._3_._peg_._2493 | -
arbutin transport via PEP:Pyr PTS | Phosphoenolpyruvate [cytosol] + Ursin [extracellular] <-> Pyruvate [cytosol] + Arbutin-6P [cytosol] | several | - | 1350467_._3_._peg_._2401 or 1350467_._3_._peg_._2493 | -
D-sorbitol transport via PEP:Pyr PTS | Phosphoenolpyruvate [cytosol] + Sorbitol [extracellular] <-> Pyruvate [cytosol] + Sorbitol 6-phosphate [cytosol] | several | - | 1350467_._3_._peg_._2401 or 1350467_._3_._peg_._2493 | -
D-mannose transport via PEP:Pyr PTS | Phosphoenolpyruvate [cytosol] + D-Mannose [extracellular] <-> Pyruvate [cytosol] + D-mannose-6-phosphate [cytosol] | several | - | 1350467_._3_._peg_._901 or ((1350467_._3_._peg_._2401 or 1350467_._3_._peg_._2493) and 1350467_._3_._peg_._902 and 1350467_._3_._peg_._903 and 1350467_._3_._peg_._904) | -
D-glucose transport via PEP:Pyr PTS | D-Glucose [extracellular] + Phosphoenolpyruvate [cytosol] <-> Pyruvate [cytosol] + D-glucose-6-phosphate [cytosol] | several | - | 1350467_._3_._peg_._2401 or 1350467_._3_._peg_._2493 | -
trehalose transport via PEP:Pyr PTS | Phosphoenolpyruvate [cytosol] + TRHL [extracellular] <-> Pyruvate [cytosol] + Trehalose 6-phosphate [cytosol] | several | - | 1350467_._3_._peg_._2401 or 1350467_._3_._peg_._2493 | -
Cadmium-translocating P-type ATPase | H2O [cytosol] + ATP [cytosol] + Cd2+ [cytosol] -> ADP [cytosol] + Phosphate [cytosol] + H+ [cytosol] + Cd2+ [extracellular] | several | 3.6.3.3, 3.6.3.46, 3.A.3.-.- | 1350467_._3_._peg_._1200 or 1350467_._3_._peg_._1204 | -
H2Ot5 | H2O [cytosol] -> H2O [extracellular] | several | - | - | -
glycerol-3-phosphate transport in via proton symport | H+ [extracellular] + Glycerol-3-phosphate [extracellular] <-> H+ [cytosol] + Glycerol-3-phosphate [cytosol] | several | - | 1350467_._3_._peg_._1395 | -
oligopeptide-transporting ATPase | H2O [cytosol] + ATP [cytosol] + Cys-Gly [extracellular] -> ADP [cytosol] + Phosphate [cytosol] + H+ [cytosol] + Cys-Gly [cytosol] | several | 3.6.3.23, 3.A.1.5.- | (1350467_._3_._peg_._1300 or 1350467_._3_._peg_._2179) or (1350467_._3_._peg_._1302 or 1350467_._3_._peg_._2177) or (1350467_._3_._peg_._1299 or 1350467_._3_._peg_._2178) or (1350467_._3_._peg_._1303 or 1350467_._3_._peg_._1441 or 1350467_._3_._peg_._1489 or 1350467_._3_._peg_._1505 or 1350467_._3_._peg_._1508 or 1350467_._3_._peg_._1689 or 1350467_._3_._peg_._1982 or 1350467_._3_._peg_._1996 or 1350467_._3_._peg_._2174 or 1350467_._3_._peg_._2175 or 1350467_._3_._peg_._2565) | -
D-gluconate transport via proton symport, reversible | H+ [extracellular] + GLCN [extracellular] <-> H+ [cytosol] + GLCN [cytosol] | several | - | 1350467_._3_._peg_._2368 or 1350467_._3_._peg_._2377 | -
Ammonia transport via diffusion | NH3 [extracellular] <-> NH3 [cytosol] | several | - | 1350467_._3_._peg_._257 | -
arginine/ornithine antiporter | L-Arginine [extracellular] + Ornithine [cytosol] <-> L-Arginine [cytosol] + Ornithine [extracellular] | several | - | 1350467_._3_._peg_._1910 or 1350467_._3_._peg_._1913 or 1350467_._3_._peg_._1916 or 1350467_._3_._peg_._2192 | -
nickel transport via ABC system | H2O [cytosol] + ATP [cytosol] + Ni2+ [extracellular] -> ADP [cytosol] + Phosphate [cytosol] + H+ [cytosol] + Ni2+ [cytosol] | several | 3.6.3.24, 7.2.2.i | 1350467_._3_._peg_._2085 | -
NMN permease | Nicotinamide ribonucleotide [extracellular] <-> Nicotinamide ribonucleotide [cytosol] | several | - | 1350467_._3_._peg_._463 | -
oligopeptide-transporting ATPase | H2O [cytosol] + ATP [cytosol] + Gly-Met [extracellular] -> ADP [cytosol] + Phosphate [cytosol] + H+ [cytosol] + Gly-Met [cytosol] | several | 3.6.3.23, 3.A.1.5.- | (1350467_._3_._peg_._1300 or 1350467_._3_._peg_._2179) or (1350467_._3_._peg_._1302 or 1350467_._3_._peg_._2177) or (1350467_._3_._peg_._1299 or 1350467_._3_._peg_._2178) or (1350467_._3_._peg_._1303 or 1350467_._3_._peg_._1441 or 1350467_._3_._peg_._1489 or 1350467_._3_._peg_._1505 or 1350467_._3_._peg_._1508 or 1350467_._3_._peg_._1689 or 1350467_._3_._peg_._1982 or 1350467_._3_._peg_._1996 or 1350467_._3_._peg_._2174 or 1350467_._3_._peg_._2175 or 1350467_._3_._peg_._2565) | -
phosphate-transporting ATPase | H2O [cytosol] + ATP [cytosol] + Phosphate [extracellular] <-> ADP [cytosol] + 2 Phosphate [cytosol] + H+ [cytosol] | several | 3.6.3.27, 3.A.1.7.-, 7.3.2.1 | (1350467_._3_._peg_._2073 or 1350467_._3_._peg_._824) and (1350467_._3_._peg_._2074 or 1350467_._3_._peg_._823) and (1350467_._3_._peg_._2075 or 1350467_._3_._peg_._822) and (1350467_._3_._peg_._2076 or 1350467_._3_._peg_._820 or 1350467_._3_._peg_._821) | -
nonpolar-amino-acid-transporting ATPase | H2O [cytosol] + ATP [cytosol] + L-Methionine [extracellular] -> ADP [cytosol] + Phosphate [cytosol] + L-Methionine [cytosol] + H+ [cytosol] | several | 3.6.3.22 | 1350467_._3_._peg_._1985 and 1350467_._3_._peg_._1987 | -
cytochrome oxidase bo3 (ubiquinol-8: 2.5 protons) | 0.5 O2 [cytosol] + 2.5 H+ [cytosol] + Ubiquinol-8 [cytosol] -> H2O [cytosol] + 2.5 H+ [extracellular] + Ubiquinone-8 [cytosol] | several | - | 1350467_._3_._peg_._2318 and 1350467_._3_._peg_._2319 | -
Choline ABC transport | H2O [cytosol] + ATP [cytosol] + Choline sulfate [extracellular] -> ADP [cytosol] + Phosphate [cytosol] + H+ [cytosol] + Choline sulfate [cytosol] | several | - | 1350467_._3_._peg_._1179 | -
zinc transport via ABC system | H2O [cytosol] + ATP [cytosol] + Zn2+ [extracellular] -> ADP [cytosol] + Phosphate [cytosol] + Zn2+ [cytosol] + H+ [cytosol] | several | 3.A.1.15.-, 7.2.2.s | 1350467_._3_._peg_._990 | -
choline transport via ABC system | H2O [cytosol] + ATP [cytosol] + Choline [extracellular] -> ADP [cytosol] + Phosphate [cytosol] + H+ [cytosol] + Choline [cytosol] | several | - | 1350467_._3_._peg_._1179 | -
oligopeptide-transporting ATPase | H2O [cytosol] + ATP [cytosol] + ala-L-asp-L [extracellular] -> ADP [cytosol] + Phosphate [cytosol] + H+ [cytosol] + ala-L-asp-L [cytosol] | several | 3.6.3.23, 3.A.1.5.- | (1350467_._3_._peg_._1300 or 1350467_._3_._peg_._2179) or (1350467_._3_._peg_._1302 or 1350467_._3_._peg_._2177) or (1350467_._3_._peg_._1299 or 1350467_._3_._peg_._2178) or (1350467_._3_._peg_._1303 or 1350467_._3_._peg_._1441 or 1350467_._3_._peg_._1489 or 1350467_._3_._peg_._1505 or 1350467_._3_._peg_._1508 or 1350467_._3_._peg_._1689 or 1350467_._3_._peg_._1982 or 1350467_._3_._peg_._1996 or 1350467_._3_._peg_._2174 or 1350467_._3_._peg_._2175 or 1350467_._3_._peg_._2565) | -
2-dehydro-3-deoxy-D-gluconate transport via proton symport, reversible | H+ [extracellular] + 2-keto-3-deoxygluconate [extracellular] <-> H+ [cytosol] + 2-keto-3-deoxygluconate [cytosol] | several | - | 1350467_._3_._peg_._1145 | -
Gly-Phe ABC transporters | H2O [cytosol] + ATP [cytosol] + Gly-Phe [extracellular] -> ADP [cytosol] + Phosphate [cytosol] + H+ [cytosol] + Gly-Phe [cytosol] | several | 3.A.1.5.- | (1350467_._3_._peg_._1300 or 1350467_._3_._peg_._2179) or (1350467_._3_._peg_._1302 or 1350467_._3_._peg_._2177) or (1350467_._3_._peg_._1299 or 1350467_._3_._peg_._2178) or (1350467_._3_._peg_._1303 or 1350467_._3_._peg_._1441 or 1350467_._3_._peg_._1489 or 1350467_._3_._peg_._1505 or 1350467_._3_._peg_._1508 or 1350467_._3_._peg_._1689 or 1350467_._3_._peg_._1982 or 1350467_._3_._peg_._1996 or 1350467_._3_._peg_._2174 or 1350467_._3_._peg_._2175 or 1350467_._3_._peg_._2565) | -
D-serine transport via proton symport | H+ [extracellular] + D-Serine [extracellular] <-> H+ [cytosol] + D-Serine [cytosol] | several | 2.A.3.1.- | 1350467_._3_._peg_._469 or 1350467_._3_._peg_._582 | -
4-aminobutyrate/glutamate antiport | L-Glutamate [extracellular] + GABA [cytosol] <-> L-Glutamate [cytosol] + GABA [extracellular] | several | - | 1350467_._3_._peg_._1421 or 1350467_._3_._peg_._2673 | -
GLUt2 | L-Glutamate [extracellular] + H+ [extracellular] <-> L-Glutamate [cytosol] + H+ [cytosol] | several | - | 1350467_._3_._peg_._1417 | -
SERt2 | L-Serine [extracellular] + H+ [extracellular] <-> L-Serine [cytosol] + H+ [cytosol] | several | 2.A.42.-.- | 1350467_._3_._peg_._469 or 1350467_._3_._peg_._582 | -
D-xylose transport in via proton symport | H+ [extracellular] + Xylose [extracellular] <-> H+ [cytosol] + Xylose [cytosol] | several | - | (1350467_._3_._peg_._1002 or 1350467_._3_._peg_._1188 or 1350467_._3_._peg_._1497 or 1350467_._3_._peg_._1552 or 1350467_._3_._peg_._1694) or (1350467_._3_._peg_._1291 or 1350467_._3_._peg_._1651 or 1350467_._3_._peg_._1661) | -
D-methionine transport via ABC system | H2O [cytosol] + ATP [cytosol] + D-Methionine [extracellular] -> ADP [cytosol] + Phosphate [cytosol] + H+ [cytosol] + D-Methionine [cytosol] | several | 7.4.2.j | 1350467_._3_._peg_._1985 and 1350467_._3_._peg_._1987 | -
Aspartate-H+ symport | L-Aspartate [extracellular] + H+ [extracellular] <-> L-Aspartate [cytosol] + H+ [cytosol] | several | - | 1350467_._3_._peg_._1417 | -
Butyro-betaine ABC transport | H2O [cytosol] + ATP [cytosol] + Butyro-betaine [extracellular] -> ADP [cytosol] + Phosphate [cytosol] + H+ [cytosol] + Butyro-betaine [cytosol] | several | - | 1350467_._3_._peg_._1214 and 1350467_._3_._peg_._1214 and 1350467_._3_._peg_._1215 | -
Gly-Cys ABC transporters | H2O [cytosol] + ATP [cytosol] + Gly-Cys [extracellular] -> ADP [cytosol] + Phosphate [cytosol] + H+ [cytosol] + Gly-Cys [cytosol] | several | 3.A.1.5.- | (1350467_._3_._peg_._1300 or 1350467_._3_._peg_._2179) or (1350467_._3_._peg_._1302 or 1350467_._3_._peg_._2177) or (1350467_._3_._peg_._1299 or 1350467_._3_._peg_._2178) or (1350467_._3_._peg_._1303 or 1350467_._3_._peg_._1441 or 1350467_._3_._peg_._1489 or 1350467_._3_._peg_._1505 or 1350467_._3_._peg_._1508 or 1350467_._3_._peg_._1689 or 1350467_._3_._peg_._1982 or 1350467_._3_._peg_._1996 or 1350467_._3_._peg_._2174 or 1350467_._3_._peg_._2175 or 1350467_._3_._peg_._2565) | -
Xanthine ion-coupled transport | H+ [extracellular] + XAN [extracellular] <-> H+ [cytosol] + XAN [cytosol] | several | 2.A.40.-.- | 1350467_._3_._peg_._2101 or 1350467_._3_._peg_._461 | -
oligopeptide-transporting ATPase | H2O [cytosol] + ATP [cytosol] + Gly-Gln [extracellular] -> ADP [cytosol] + Phosphate [cytosol] + H+ [cytosol] + Gly-Gln [cytosol] | several | 3.6.3.23, 3.A.1.5.- | (1350467_._3_._peg_._1300 or 1350467_._3_._peg_._2179) or (1350467_._3_._peg_._1302 or 1350467_._3_._peg_._2177) or (1350467_._3_._peg_._1299 or 1350467_._3_._peg_._2178) or (1350467_._3_._peg_._1303 or 1350467_._3_._peg_._1441 or 1350467_._3_._peg_._1489 or 1350467_._3_._peg_._1505 or 1350467_._3_._peg_._1508 or 1350467_._3_._peg_._1689 or 1350467_._3_._peg_._1982 or 1350467_._3_._peg_._1996 or 1350467_._3_._peg_._2174 or 1350467_._3_._peg_._2175 or 1350467_._3_._peg_._2565) | -
allantoin transport in via proton symport | H+ [extracellular] + Allantoin [extracellular] <-> H+ [cytosol] + Allantoin [cytosol] | several | - | 1350467_._3_._peg_._1045 or 1350467_._3_._peg_._1619 | -
riboflavin transport in via proton symport | H+ [extracellular] + Riboflavin [extracellular] <-> H+ [cytosol] + Riboflavin [cytosol] | several | - | 1350467_._3_._peg_._162 | -
D-alanine transport via proton symport | H+ [extracellular] + D-Alanine [extracellular] <-> H+ [cytosol] + D-Alanine [cytosol] | several | 2.A.3.1.- | (1350467_._3_._peg_._469 or 1350467_._3_._peg_._582) or (1350467_._3_._peg_._469 or 1350467_._3_._peg_._582) | -
D-galactose transport in via proton symport | H+ [extracellular] + Galactose [extracellular] <-> H+ [cytosol] + Galactose [cytosol] | several | - | 1350467_._3_._peg_._182 or 1350467_._3_._peg_._2366 | -
cytosine transport in via proton symport | H+ [extracellular] + Cytosine [extracellular] <-> H+ [cytosol] + Cytosine [cytosol] | several | - | 1350467_._3_._peg_._1045 or 1350467_._3_._peg_._1619 | -
Thiamine transporter | H+ [extracellular] + Thiamin [extracellular] <-> H+ [cytosol] + Thiamin [cytosol] | several | - | 1350467_._3_._peg_._1045 or 1350467_._3_._peg_._1619 | -
L-lysine reversible transport via proton symport | L-Lysine [extracellular] + H+ [extracellular] <-> L-Lysine [cytosol] + H+ [cytosol] | several | - | 1350467_._3_._peg_._2241 | -
Glycine betaine transport via ABC system | H2O [cytosol] + ATP [cytosol] + BET [extracellular] -> ADP [cytosol] + Phosphate [cytosol] + H+ [cytosol] + BET [cytosol] | several | 3.A.1.12.- | (1350467_._3_._peg_._1214 and 1350467_._3_._peg_._1214 and 1350467_._3_._peg_._1215) or 1350467_._3_._peg_._1215 | -
Gly-Try ABC transporters | H2O [cytosol] + ATP [cytosol] + Gly-Tyr [extracellular] -> ADP [cytosol] + Phosphate [cytosol] + H+ [cytosol] + Gly-Tyr [cytosol] | several | 3.A.1.5.- | (1350467_._3_._peg_._1300 or 1350467_._3_._peg_._2179) or (1350467_._3_._peg_._1302 or 1350467_._3_._peg_._2177) or (1350467_._3_._peg_._1299 or 1350467_._3_._peg_._2178) or (1350467_._3_._peg_._1303 or 1350467_._3_._peg_._1441 or 1350467_._3_._peg_._1489 or 1350467_._3_._peg_._1505 or 1350467_._3_._peg_._1508 or 1350467_._3_._peg_._1689 or 1350467_._3_._peg_._1982 or 1350467_._3_._peg_._1996 or 1350467_._3_._peg_._2174 or 1350467_._3_._peg_._2175 or 1350467_._3_._peg_._2565) | -
ATP phosphohydrolase (ferric-ion-transporting) | H2O [cytosol] + ATP [cytosol] + fe3 [extracellular] -> ADP [cytosol] + Phosphate [cytosol] + H+ [cytosol] + fe3 [cytosol] | several | 3.6.3.30, 7.2.2.e | - | -
Proton sodium antiport | H+ [cytosol] + Na+ [extracellular] <-> H+ [extracellular] + Na+ [cytosol] | several | - | (1350467_._3_._peg_._1029 or 1350467_._3_._peg_._1120) or (1350467_._3_._peg_._1905 or 1350467_._3_._peg_._2181 or 1350467_._3_._peg_._290 or 1350467_._3_._peg_._778) or (1350467_._3_._peg_._1905 or 1350467_._3_._peg_._2181 or 1350467_._3_._peg_._290 or 1350467_._3_._peg_._778) | -
manganese transport in via proton symport | Mn2+ [extracellular] + H+ [extracellular] -> Mn2+ [cytosol] + H+ [cytosol] | several | 2.A.55.-.- | 1350467_._3_._peg_._1038 or 1350467_._3_._peg_._1039 or 1350467_._3_._peg_._1141 or 1350467_._3_._peg_._1256 | -
cobalt transport in/out via permease (no H+) | Co2+ [cytosol] <-> Co2+ [extracellular] | several | - | 1350467_._3_._peg_._1162 | -
arsenobetaine transport in via ABC system | H2O [cytosol] + ATP [cytosol] + ARSENOBETAINE [extracellular] -> ADP [cytosol] + Phosphate [cytosol] + H+ [cytosol] + ARSENOBETAINE [cytosol] | several | - | 1350467_._3_._peg_._1214 and 1350467_._3_._peg_._1214 and 1350467_._3_._peg_._1215 | -
L-methionine S-oxide transport via ABC system | H2O [cytosol] + ATP [cytosol] + L-Methionine S-oxide [extracellular] -> ADP [cytosol] + Phosphate [cytosol] + H+ [cytosol] + L-Methionine S-oxide [cytosol] | several | - | 1350467_._3_._peg_._1985 and 1350467_._3_._peg_._1987 | -
Mercury (Hg+2) ABC transporter | H2O [cytosol] + ATP [cytosol] + Hg2+ [cytosol] -> ADP [cytosol] + Phosphate [cytosol] + H+ [cytosol] + Hg2+ [extracellular] | several | - | 1350467_._3_._peg_._1200 or 1350467_._3_._peg_._1204 | -
oligopeptide-transporting ATPase | H2O [cytosol] + ATP [cytosol] + Ala-Leu [extracellular] -> ADP [cytosol] + Phosphate [cytosol] + H+ [cytosol] + Ala-Leu [cytosol] | several | 3.6.3.23, 3.A.1.5.- | (1350467_._3_._peg_._1300 or 1350467_._3_._peg_._2179) or (1350467_._3_._peg_._1302 or 1350467_._3_._peg_._2177) or (1350467_._3_._peg_._1299 or 1350467_._3_._peg_._2178) or (1350467_._3_._peg_._1303 or 1350467_._3_._peg_._1441 or 1350467_._3_._peg_._1489 or 1350467_._3_._peg_._1505 or 1350467_._3_._peg_._1508 or 1350467_._3_._peg_._1689 or 1350467_._3_._peg_._1982 or 1350467_._3_._peg_._1996 or 1350467_._3_._peg_._2174 or 1350467_._3_._peg_._2175 or 1350467_._3_._peg_._2565) | -
oligopeptide-transporting ATPase | H2O [cytosol] + ATP [cytosol] + gly-asp-L [extracellular] -> ADP [cytosol] + Phosphate [cytosol] + H+ [cytosol] + gly-asp-L [cytosol] | several | 3.6.3.23 | (1350467_._3_._peg_._1300 or 1350467_._3_._peg_._2179) or (1350467_._3_._peg_._1302 or 1350467_._3_._peg_._2177) or (1350467_._3_._peg_._1299 or 1350467_._3_._peg_._2178) or (1350467_._3_._peg_._1303 or 1350467_._3_._peg_._1441 or 1350467_._3_._peg_._1489 or 1350467_._3_._peg_._1505 or 1350467_._3_._peg_._1508 or 1350467_._3_._peg_._1689 or 1350467_._3_._peg_._1982 or 1350467_._3_._peg_._1996 or 1350467_._3_._peg_._2174 or 1350467_._3_._peg_._2175 or 1350467_._3_._peg_._2565) | -
cytochrome oxidase bd (menaquinol-8: 2 protons) | 0.5 O2 [cytosol] + 2 H+ [cytosol] + Menaquinol 8 [cytosol] -> H2O [cytosol] + 2 H+ [extracellular] + Menaquinone 8 [cytosol] | several | - | 1350467_._3_._peg_._2318 or 1350467_._3_._peg_._2319 | -
Hypoxanthine ion-coupled transport | H+ [extracellular] + HYXN [extracellular] <-> H+ [cytosol] + HYXN [cytosol] | several | - | 1350467_._3_._peg_._1567 | -
Crotono-betaine ABC transport | H2O [cytosol] + ATP [cytosol] + crotonobetaine [extracellular] -> ADP [cytosol] + Phosphate [cytosol] + H+ [cytosol] + crotonobetaine [cytosol] | several | - | 1350467_._3_._peg_._1214 and 1350467_._3_._peg_._1214 and 1350467_._3_._peg_._1215 | -
Dipeptide transport via ABC system (gly-pro-L) | H2O [cytosol] + ATP [cytosol] + gly-pro-L [extracellular] -> ADP [cytosol] + Phosphate [cytosol] + H+ [cytosol] + gly-pro-L [cytosol] | several | 3.A.1.5.- | (1350467_._3_._peg_._1300 or 1350467_._3_._peg_._2179) or (1350467_._3_._peg_._1302 or 1350467_._3_._peg_._2177) or (1350467_._3_._peg_._1299 or 1350467_._3_._peg_._2178) or (1350467_._3_._peg_._1303 or 1350467_._3_._peg_._1441 or 1350467_._3_._peg_._1489 or 1350467_._3_._peg_._1505 or 1350467_._3_._peg_._1508 or 1350467_._3_._peg_._1689 or 1350467_._3_._peg_._1982 or 1350467_._3_._peg_._1996 or 1350467_._3_._peg_._2174 or 1350467_._3_._peg_._2175 or 1350467_._3_._peg_._2565) | -
Gly-Leu ABC transporters | H2O [cytosol] + ATP [cytosol] + Gly-Leu [extracellular] -> ADP [cytosol] + Phosphate [cytosol] + H+ [cytosol] + Gly-Leu [cytosol] | several | 3.A.1.5.- | (1350467_._3_._peg_._1300 or 1350467_._3_._peg_._2179) or (1350467_._3_._peg_._1302 or 1350467_._3_._peg_._2177) or (1350467_._3_._peg_._1299 or 1350467_._3_._peg_._2178) or (1350467_._3_._peg_._1303 or 1350467_._3_._peg_._1441 or 1350467_._3_._peg_._1489 or 1350467_._3_._peg_._1505 or 1350467_._3_._peg_._1508 or 1350467_._3_._peg_._1689 or 1350467_._3_._peg_._1982 or 1350467_._3_._peg_._1996 or 1350467_._3_._peg_._2174 or 1350467_._3_._peg_._2175 or 1350467_._3_._peg_._2565) | -
O2 transport via diffusion | O2 [extracellular] <-> O2 [cytosol] | several | - | - | -
Dipeptide transport via ABC system (gly-glu) | H2O [cytosol] + ATP [cytosol] + gly-glu-L [extracellular] -> ADP [cytosol] + Phosphate [cytosol] + H+ [cytosol] + gly-glu-L [cytosol] | several | - | (1350467_._3_._peg_._1300 or 1350467_._3_._peg_._2179) or (1350467_._3_._peg_._1302 or 1350467_._3_._peg_._2177) or (1350467_._3_._peg_._1299 or 1350467_._3_._peg_._2178) or (1350467_._3_._peg_._1303 or 1350467_._3_._peg_._1441 or 1350467_._3_._peg_._1489 or 1350467_._3_._peg_._1505 or 1350467_._3_._peg_._1508 or 1350467_._3_._peg_._1689 or 1350467_._3_._peg_._1982 or 1350467_._3_._peg_._1996 or 1350467_._3_._peg_._2174 or 1350467_._3_._peg_._2175 or 1350467_._3_._peg_._2565) | -
oligopeptide-transporting ATPase | H2O [cytosol] + ATP [cytosol] + Ala-Gln [extracellular] -> ADP [cytosol] + Phosphate [cytosol] + H+ [cytosol] + Ala-Gln [cytosol] | several | 3.6.3.23, 3.A.1.5.- | (1350467_._3_._peg_._1300 or 1350467_._3_._peg_._2179) or (1350467_._3_._peg_._1302 or 1350467_._3_._peg_._2177) or (1350467_._3_._peg_._1299 or 1350467_._3_._peg_._2178) or (1350467_._3_._peg_._1303 or 1350467_._3_._peg_._1441 or 1350467_._3_._peg_._1489 or 1350467_._3_._peg_._1505 or 1350467_._3_._peg_._1508 or 1350467_._3_._peg_._1689 or 1350467_._3_._peg_._1982 or 1350467_._3_._peg_._1996 or 1350467_._3_._peg_._2174 or 1350467_._3_._peg_._2175 or 1350467_._3_._peg_._2565) | -
Uracil permease | H+ [extracellular] + Uracil [extracellular] <-> H+ [cytosol] + Uracil [cytosol] | several | 2.A.40.-.- | (1350467_._3_._peg_._1045 or 1350467_._3_._peg_._1619) or (1350467_._3_._peg_._2224 or 1350467_._3_._peg_._2225) | -
ATP phosphohydrolase (polar-amino-acid-importing) | H2O [cytosol] + ATP [cytosol] + L-Glutamine [extracellular] -> ADP [cytosol] + Phosphate [cytosol] + L-Glutamine [cytosol] + H+ [cytosol] | several | 3.6.3.21, 7.4.2.1 | 1350467_._3_._peg_._2169 or 1350467_._3_._peg_._788 | -
Dipeptide transport via ABC system (met-ala) | H2O [cytosol] + ATP [cytosol] + met-L-ala-L [extracellular] -> ADP [cytosol] + Phosphate [cytosol] + H+ [cytosol] + met-L-ala-L [cytosol] | several | 3.A.1.5.- | (1350467_._3_._peg_._1300 or 1350467_._3_._peg_._2179) or (1350467_._3_._peg_._1302 or 1350467_._3_._peg_._2177) or (1350467_._3_._peg_._1299 or 1350467_._3_._peg_._2178) or (1350467_._3_._peg_._1303 or 1350467_._3_._peg_._1441 or 1350467_._3_._peg_._1489 or 1350467_._3_._peg_._1505 or 1350467_._3_._peg_._1508 or 1350467_._3_._peg_._1689 or 1350467_._3_._peg_._1982 or 1350467_._3_._peg_._1996 or 1350467_._3_._peg_._2174 or 1350467_._3_._peg_._2175 or 1350467_._3_._peg_._2565) | -
Dipeptide transport via ABC system (gly-asn) | H2O [cytosol] + ATP [cytosol] + gly-asn-L [extracellular] -> ADP [cytosol] + Phosphate [cytosol] + H+ [cytosol] + gly-asn-L [cytosol] | several | 3.A.1.5.- | (1350467_._3_._peg_._1300 or 1350467_._3_._peg_._2179) or (1350467_._3_._peg_._1302 or 1350467_._3_._peg_._2177) or (1350467_._3_._peg_._1299 or 1350467_._3_._peg_._2178) or (1350467_._3_._peg_._1303 or 1350467_._3_._peg_._1441 or 1350467_._3_._peg_._1489 or 1350467_._3_._peg_._1505 or 1350467_._3_._peg_._1508 or 1350467_._3_._peg_._1689 or 1350467_._3_._peg_._1982 or 1350467_._3_._peg_._1996 or 1350467_._3_._peg_._2174 or 1350467_._3_._peg_._2175 or 1350467_._3_._peg_._2565) | -
Potassium uptake | K+ [extracellular] <-> K+ [cytosol] | several | 1.A.1.-.- | 1350467_._3_._peg_._600 | -
Lactose transport via proton symport | H+ [extracellular] + LACT [extracellular] <-> H+ [cytosol] + LACT [cytosol] | several | - | 1350467_._3_._peg_._2198 | -
oligopeptide-transporting ATPase | H2O [cytosol] + ATP [cytosol] + Ala-His [extracellular] -> ADP [cytosol] + Phosphate [cytosol] + H+ [cytosol] + Ala-His [cytosol] | several | 3.6.3.23, 3.A.1.5.- | (1350467_._3_._peg_._1300 or 1350467_._3_._peg_._2179) or (1350467_._3_._peg_._1302 or 1350467_._3_._peg_._2177) or (1350467_._3_._peg_._1299 or 1350467_._3_._peg_._2178) or (1350467_._3_._peg_._1303 or 1350467_._3_._peg_._1441 or 1350467_._3_._peg_._1489 or 1350467_._3_._peg_._1505 or 1350467_._3_._peg_._1508 or 1350467_._3_._peg_._1689 or 1350467_._3_._peg_._1982 or 1350467_._3_._peg_._1996 or 1350467_._3_._peg_._2174 or 1350467_._3_._peg_._2175 or 1350467_._3_._peg_._2565) | -
thiamine transport via ABC system | H2O [cytosol] + ATP [cytosol] + Thiamin [extracellular] -> ADP [cytosol] + Phosphate [cytosol] + H+ [cytosol] + Thiamin [cytosol] | several | 7.6.2.p | 1350467_._3_._peg_._2110 and 1350467_._3_._peg_._2111 | -
CO2 transporter via diffusion | CO2 [extracellular] <-> CO2 [cytosol] | several | - | - | -
chlorideion transport out via diffusion | Cl- [extracellular] -> Cl- [cytosol] | several | - | - | -
Pantothenate sodium symporter | PAN [extracellular] + Na+ [extracellular] -> PAN [cytosol] + Na+ [cytosol] | several | - | - | -
nonpolar-amino-acid-transporting ATPase | H2O [cytosol] + ATP [cytosol] + L-Isoleucine [extracellular] -> ADP [cytosol] + Phosphate [cytosol] + H+ [cytosol] + L-Isoleucine [cytosol] | several | 3.6.3.22 | - | -
Heme transport via ABC system | H2O [cytosol] + ATP [cytosol] + Heme [extracellular] -> ADP [cytosol] + Phosphate [cytosol] + Heme [cytosol] + H+ [cytosol] | several | - | - | -
L-tryptophan transport in via proton symport | L-Tryptophan [extracellular] + H+ [extracellular] -> L-Tryptophan [cytosol] + H+ [cytosol] | several | 2.A.3.1.- | - | -
Menaquinone transport | Menaquinone 7 [extracellular] -> Menaquinone 7 [cytosol] | several | - | - | -
M-diaminopimelic acid ABC transport | H2O [cytosol] + ATP [cytosol] + meso-2,6-Diaminopimelate [extracellular] -> ADP [cytosol] + Phosphate [cytosol] + H+ [cytosol] + meso-2,6-Diaminopimelate [cytosol] | several | 7.4.2.- | - | -
nonpolar-amino-acid-transporting ATPase | H2O [cytosol] + ATP [cytosol] + L-Valine [extracellular] -> ADP [cytosol] + Phosphate [cytosol] + H+ [cytosol] + L-Valine [cytosol] | several | 3.6.3.22 | - | -
folate transport via proton simport | H+ [extracellular] + Folate [extracellular] -> H+ [cytosol] + Folate [cytosol] | several | - | - | -
spermidine transport via ABC system | H2O [cytosol] + ATP [cytosol] + Spermidine [extracellular] -> ADP [cytosol] + Phosphate [cytosol] + H+ [cytosol] + Spermidine [cytosol] | several | 3.6.3.31 | - | -
calcium transport in/out via proton antiporter | Ca2+ [extracellular] + H+ [cytosol] -> Ca2+ [cytosol] + H+ [extracellular] | several | 2.A.19.-.- | - | -
Octadecanoate transport via proton symport | H+ [extracellular] + ocdca [extracellular] -> H+ [cytosol] + ocdca [cytosol] | several | - | - | -
ATP phosphohydrolase (polar-amino-acid-importing) | H2O [cytosol] + ATP [cytosol] + L-Arginine [extracellular] -> ADP [cytosol] + Phosphate [cytosol] + L-Arginine [cytosol] + H+ [cytosol] | several | 3.6.3.21, 3.A.1.3.- | - | -
Hexadecanoate transport via proton symport | H+ [extracellular] + Palmitate [extracellular] -> H+ [cytosol] + Palmitate [cytosol] | several | - | - | -
putrescine transport via ABC system | H2O [cytosol] + ATP [cytosol] + Putrescine [extracellular] -> ADP [cytosol] + Phosphate [cytosol] + H+ [cytosol] + Putrescine [cytosol] | several | 3.6.3.31 | - | -
NADH dehydrogenase (demethylmenaquinone-8 & 2.8 protons) | NAD [cytosol] + 2.8 H+ [extracellular] + 2-Demethylmenaquinol 8 [cytosol] -> NADH [cytosol] + 3.8 H+ [cytosol] + 2-Demethylmenaquinone 8 [cytosol] | several | 1.6.5.3 | - | -
Copper transport via ABC system | H2O [cytosol] + ATP [cytosol] + Cu2+ [extracellular] -> ADP [cytosol] + Phosphate [cytosol] + Cu2+ [cytosol] + H+ [cytosol] | several | - | 1350467_._3_._peg_._1200 or 1350467_._3_._peg_._1204 | -
Copper-transporting ATPase | H2O [cytosol] + ATP [cytosol] + Cu2+ [cytosol] -> ADP [cytosol] + Phosphate [cytosol] + Cu2+ [extracellular] + H+ [cytosol] | several | 3.6.3.-, 3.6.3.4, 3.A.3.-.- | 1350467_._3_._peg_._1200 or 1350467_._3_._peg_._1204 | -
Mg2+-importing ATPase | H2O [cytosol] + ATP [cytosol] + Mg [extracellular] -> ADP [cytosol] + Phosphate [cytosol] + H+ [cytosol] + Mg [cytosol] | several | 3.6.3.2, 7.2.2.m | - | -
magnesium transport in/out via permease (no H+) | Mg [cytosol] <-> Mg [extracellular] | several | 1.A.35.-.- | 1350467_._3_._peg_._1162 | -

Subsystem: Transport